Sulfur cycle - Halapricum desulfuricans
KEGG pathway hds01320
Organism: Halapricum desulfuricans (Prokaryotes > Archaea > Methanobacteriota > Halapricum)
The steps and any description are KEGG's general ones. This genome's genes are matched to them by orthology.
Class: Pathway map

Reactions
  3'-Phosphoadenylyl sulfate => Sulfite. Thioredoxin + 3'-Phosphoadenylyl sulfate <=> Thioredoxin disulfide + Sulfite + Adenosine 3',5'-bisphosphate (R02021, EC 1.8.4.8). Catalysed by phosphoadenosine phosphosulfate reductase: cysH (HSR122_2110).
  Hydrogen sulfide => L-Cysteine. O-Acetyl-L-serine + Hydrogen sulfide <=> L-Cysteine + Acetate (R00897, EC 2.5.1.47). Catalysed by cysteine synthase: cysK (HSR122_1036), cysK2 (HSR122_2376).
  Links Hydrogen sulfide and Sulfur. Hydrogen sulfide + NAD+ <=> Sulfur + NADH + H+ (R10419, EC 1.8.1.18). Catalysed by CoA-dependent NAD(P)H sulfur oxidoreductase: HSR122_1992.
  Links Hydrogen sulfide and Sulfur. Hydrogen sulfide + NADP+ <=> Sulfur + NADPH + H+ (R10438, EC 1.8.1.18). Catalysed by CoA-dependent NAD(P)H sulfur oxidoreductase: HSR122_1992.

Modules complete in this genome
  Cysteine biosynthesis, serine => cysteine (M00021)
  Sulfur reduction, sulfur => sulfide (M00986)
